Glyoxylate and dicarboxylate metabolism in Acinetobacter baumannii AB 1582 8
Subsystem of AGORA2 Acinetobacter baumannii AB 1582 8, a genome-scale metabolic model of Acinetobacter baumannii AB 1582 8, version 2.01. It holds 14 reactions and 17 genes.

reaction | equation | compartment | EC | gene rule | PMID
formamidase | Formamide + H2O => Formate + Ammonium | cytosol | 3.5.1.49 | - | -
Formate Dehydrogenase | Formate + NAD+ => CO2 + NADH | cytosol | 1.2.1.2 | B741_RS0115745 or B741_RS0115740 | -
glu-L[c]:ferredoxin oxidoreductase (transaminating) | Oxidized ferredoxin + 2 L-glutamate <=> 2-Oxoglutarate + Reduced ferredoxin + L-glutamine | cytosol | 1.4.7.1 | 1221245.3.1466_5.peg | -
Glyoxylate synthase, reversible | CoA + H+ + L-malate <=> Acetyl-CoA + glyoxylate + H2O | cytosol | 2.3.3.9 | 1221245.3.3282_45.peg | -
Glyoxylate Oxidase | glyoxylate + H2O + NAD+ => 2 H+ + NADH + oxalate(2-) | cytosol | - | B741_RS0107130 or B741_RS0104210 or B741_RS0111090 or B741_RS0103645 or B741_RS0116035 or B741_RS0112520 or B741_RS0114445 | -
Glycolate dehydrogenase (NAD) | glyoxylate + H+ + NADH => glycolate + NAD+ | cytosol | 1.1.1.26 | B741_RS0111165 and B741_RS0111165 | -
Glycolate Dehydrogenase (NADP) | glyoxylate + H+ + NADPH => glycolate + NADP+ | cytosol | 1.1.1.79 | B741_RS0111165 and B741_RS0111165 | -
hydroxypyruvate isomerase | 3-hydroxypyruvate <=> 2-Hydroxy-3-oxopropanoate | cytosol | 5.3.1.22 | B741_RS0100825 | -
tartronate semialdehyde reductase irreversible | 2-Hydroxy-3-oxopropanoate + H+ + NADH => D-glycerate + NAD+ | cytosol | - | B741_RS0103240 | -
(R,R)-tartrate carboxy-lyase (D-glycerate-forming) | H+ + L-tartrate <=> CO2 + D-glycerate | cytosol | 4.1.1.73 | B741_RS0105850 and B741_RS0105850 | -
tartronate semialdehyde reductase, NADP | 2-Hydroxy-3-oxopropanoate + H+ + NADPH <=> D-glycerate + NADP+ | cytosol | 1.1.1.60 | B741_RS0103240 | -
Phosphoglycolate Phosphatase | 2-phosphonatoglycolate(3-) + H2O => glycolate + phosphate | cytosol | 3.1.3.18 | B741_RS0118440 or B741_RS0105975 | -
tartrate dehydrogenase | NAD+ + L-tartrate <=> H+ + NADH + Oxaloglycolate | cytosol | 1.1.1.93 | B741_RS0105850 and B741_RS0105850 | -
meso-Tartaric acid:NAD+ oxidoreductase | NAD+ + meso-Tartrate <=> H+ + NADH + Oxaloglycolate | cytosol | 1.1.1.93 | B741_RS0105850 and B741_RS0105850 | -